Amino sugar and nucleotide sugar metabolism in Gardnerella vaginalis
Subsystem of 2702.468 (emmamglass/bacterialvaginosis_interactions), a genome-scale metabolic model of Gardnerella vaginalis. It holds 12 reactions and 11 genes.
The model file names no subsystems; reactions are grouped by the subsystem or pathway that their identifiers have in BiGG, VMH, KEGG or MetaCyc, so a group may be only a fragment of its pathway.
Identifiers like rim:ROI_35740 are KEGG genes, often of other species, which seem to stand in for this genome's matching genes.

1. chitobiose N-acetylglucosaminohydrolase, EC 3.2.1.52
   Chitobiose + H2O <=> 2 N-Acetyl-beta-D-glucosamine  (cytosol)
   Genes: rim:ROI_35740 or bbf:BBB_1512 or vig:BKP57_05100

2. Udp-4-Deoxy-4-Formamido-L-Arabinose:Undecaprenyl-Phosphate 4-Deoxy-4-Formamido-L-Arabinosyltransferase, EC 2.4.2.-, 2.7.8.30
   UDP-L-Ara4FN + H+ + Undecaprenylphosphate <=> Undecaprenyl phosphate alpha-L-Ara4FN + UDP  (cytosol)
   Genes: dao:Desac_2864

3. UDP-N-acetylmuramate:NADP+ oxidoreductase, EC 1.1.1.158, 1.3.1.98
   NADP + UDP-MurNAc <=> UDP-N-acetylglucosamine enolpyruvate + NADPH + H+  (cytosol)
   Genes: gva:HMPREF0424_0240

4. UDP-N-acetylmuramate:NADP+ oxidoreductase, EC 1.1.1.158, 1.3.1.98
   UDP-MurNAc + NAD <=> NADH + H+ + UDP-N-acetylglucosamine enolpyruvate  (cytosol)
   Genes: gva:HMPREF0424_0240

5. N-Acetyl-D-glucosamine-6-phosphate amidohydrolase, EC 3.5.1.25
   N-Acetyl-D-glucosamine 6-phosphate + H2O <=> Acetate + D-Glucosamine phosphate  (cytosol)
   Genes: gvg:HMPREF0421_20182

6. Phosphoglucosamine Mutase, EC 5.4.2.10
   D-Glucosamine phosphate <=> D-Glucosamine1-phosphate  (cytosol)
   Genes: gva:HMPREF0424_1148

7. Glucosamine-1-Phosphate N-Acetyltransferase, EC 2.3.1.157
   Acetyl-CoA + D-Glucosamine1-phosphate => CoA + H+ + N-Acetyl-D-glucosamine1-phosphate  (cytosol)
   Genes: gva:HMPREF0424_1013

8. Udp-N-Acetylglucosamine Diphosphorylase, EC 2.7.7.23
   N-Acetyl-D-glucosamine1-phosphate + UTP <=> PPi + UDP-N-acetylglucosamine  (cytosol)
   Genes: gva:HMPREF0424_1013

9. Phosphoenolpyruvate:Udp-N-Acetyl-D-Glucosamine 1-Carboxyvinyl-Transferase, EC 2.5.1.7
   UDP-N-acetylglucosamine + Phosphoenolpyruvate => UDP-N-acetylglucosamine enolpyruvate + Phosphate  (cytosol)
   Genes: gva:HMPREF0424_0206

10. UDP-N-acetyl-D-glucosamine 2-epimerase, EC 5.1.3.14
   UDP-N-acetylglucosamine <=> UDP-N-acetyl-D-mannosamine  (cytosol)

11. D-Glucosamine-6-Phosphate Aminohydrolase (Ketol Isomerizing), EC 3.5.99.6
   H2O + D-Glucosamine phosphate <=> NH3 + 6-O-phosphonato-beta-D-fructofuranose  (cytosol)
   Genes: gvh:HMPREF9231_0060

12. N-Acetyl-D-glucosamine 6-phosphate 2-epimerase, EC 5.1.3.9
   N-Acetyl-D-glucosamine 6-phosphate <=> N-Acetylmannosamine 6-phosphate  (cytosol)
   Genes: gvg:HMPREF0421_20175

Genes: rim:ROI_35740, bbf:BBB_1512, vig:BKP57_05100, gva:HMPREF0424_1013, gva:HMPREF0424_1148, gvh:HMPREF9231_0060, dao:Desac_2864, gva:HMPREF0424_0240, gva:HMPREF0424_0206, gvg:HMPREF0421_20182, gvg:HMPREF0421_20175